One subsystem of "'Nostoc azollae' 0708" (bernardnguyen/RetSynth), a genome-scale metabolic model of 'Nostoc azollae' 0708: 3 reactions and 2 genes.
The model file names no subsystems; reactions are grouped by the subsystem or pathway that their identifiers have in BiGG, VMH, KEGG or MetaCyc, so a group may be only a fragment of its pathway.

reaction | equation | compartment | EC | gene rule | PMID
Biotinyl-5'-AMP:apo-[carboxylase] ligase (AMP-forming) | Biotinyl-5-AMP + Apo-[carboxylase] ⇌ AMP + H+ + Holo-[carboxylase] | cytosol | 6.3.4.10, 6.3.4.11, 6.3.4.15 | 551115_._6_._peg_._1360 | -
Biotin:CoA ligase (AMP-forming) | PPi + Biotinyl-5-AMP → ATP + BIOT | cytosol | 6.2.1.11, 6.3.4.10, 6.3.4.11 | 551115_._6_._peg_._1360 | -
6-Carboxyhexanoyl-CoA:L-alanine C-carboxyhexanoyltransferase (decarboxylating) | L-Alanine + H+ + Pimeloyl-CoA → CoA + CO2 + 8-Amino-7-oxononanoate | cytosol | 2.3.1.47 | 551115_._6_._peg_._3290 | -

Genes: 551115_._6_._peg_._1360, 551115_._6_._peg_._3290

Subsystem: Biotin metabolism